# alpha-Linolenic acid metabolism - Pseudomonas aeruginosa PA1
KEGG pathway paep00592
Organism: Pseudomonas aeruginosa PA1 (Prokaryotes > Bacteria > other Gammaproteobacteria > Pseudomonas)
The steps and any description are KEGG's general ones. This genome's genes are matched to them by orthology.
Class: Metabolism > Lipid metabolism

Reactions:
* 3-Oxo-OPC8-CoA => OPC6-CoA. OPC6-CoA + Acetyl-CoA <=> CoA + 3-Oxo-OPC8-CoA (R07891, EC 2.3.1.16). Catalysed by acetyl-CoA acyltransferase: PA1S_08045, fadA (PA1S_10325), PA1S_10700.
* 3-Oxo-OPC6-CoA => OPC4-CoA. OPC4-CoA + Acetyl-CoA <=> CoA + 3-Oxo-OPC6-CoA (R07895, EC 2.3.1.16). Catalysed by acetyl-CoA acyltransferase: PA1S_08045, fadA, PA1S_10700.
* 3-Oxo-OPC4-CoA => (+)-7-Isojasmonic acid CoA. (+)-7-Isojasmonic acid CoA + Acetyl-CoA <=> CoA + 3-Oxo-OPC4-CoA (R07899, EC 2.3.1.16). Catalysed by acetyl-CoA acyltransferase: PA1S_08045, fadA, PA1S_10700.
